One subsystem of Clostridium_acetobutylicum_EA_2018_SEED_model (marcelo-nd/bacarena_DF), a genome-scale metabolic model of Clostridium acetobutylicum EA 2018: 9 reactions and 11 genes.
The model file names no subsystems; reactions are grouped by the subsystem or pathway that their identifiers have in BiGG, VMH, KEGG or MetaCyc, so a group may be only a fragment of its pathway.

reaction | equation | compartment | EC | gene rule | PMID
sn-Glycero-3-phosphocholine glycerophosphohydrolase | H2O + Glycerophosphocholine => H+ + Glycerol-3-phosphate + Choline | cytosol_0 | 3.1.4.2, 3.1.4.46 | fig|863638.3.peg.3800 or fig|863638.3.peg.454 | -
sn-Glycerol-3-phosphate:NADP+ 2-oxidoreductase | NADP + Glycerol-3-phosphate <=> NADPH + H+ + Glycerone-phosphate | cytosol_0 | 1.1.1.94 | fig|863638.3.peg.1753 or fig|863638.3.peg.1753 | -
sn-Glycerol-3-phosphate:NAD+ 2-oxidoreductase | NAD + Glycerol-3-phosphate <=> NADH + H+ + Glycerone-phosphate | cytosol_0 | 1.1.1.8, 1.1.1.94 | fig|863638.3.peg.1753 or fig|863638.3.peg.1753 | -
Acyl-CoA:glycerone-phosphate O-acyltransferase | Glycerone-phosphate + Acyl-CoA <=> CoA + Acylglycerone phosphate | cytosol_0 | 2.3.1.42 | fig|863638.3.peg.1871 | -
sn-Glycerol-3-phosphate:(acceptor) 2-oxidoreductase | FAD + H+ + Glycerol-3-phosphate <=> Glycerone-phosphate + FADH2 | cytosol_0 | 1.1.5.3, 1.1.99.5 | fig|863638.3.peg.13 or fig|863638.3.peg.1363 | -
CTP:sn-glycerol-3-phosphate cytidylyltransferase | Glycerol-3-phosphate + CTP => PPi + CDPglycerol | cytosol_0 | 2.7.7.39 | unknown gene | -
CTP:ethanolamine-phosphate cytidylyltransferase | CTP + Phosphoethanolamine <=> PPi + CDPethanolamine | cytosol_0 | 2.7.7.14 | fig|863638.3.peg.1298 or fig|863638.3.peg.1827 | -
sn-Glycero-3-phosphoethanolamine glycerophosphohydrolase | H2O + Glycerophosphoethanolamine => H+ + Glycerol-3-phosphate + Aminoethanol | cytosol_0 | 3.1.4.2, 3.1.4.46 | fig|863638.3.peg.3800 or fig|863638.3.peg.454 | -
ethanolamine ammonia lyase acetaldehyde forming | Aminoethanol => NH3 + Acetaldehyde | cytosol_0 | 4.3.1.7 | fig|863638.3.peg.2757 or fig|863638.3.peg.2756 or fig|863638.3.peg.1867 | -

Genes: fig|863638.3.peg.2757, fig|863638.3.peg.2756, fig|863638.3.peg.1867, fig|863638.3.peg.1753, fig|863638.3.peg.3800, fig|863638.3.peg.454, fig|863638.3.peg.1298, fig|863638.3.peg.1827, fig|863638.3.peg.1871, fig|863638.3.peg.13, fig|863638.3.peg.1363

Subsystem: Glycerophospholipid metabolism